One subsystem of blankName (saracardoso/Metabolic_Models), a genome-scale metabolic model of Homo sapiens: 4034 reactions and 586 genes (part 2 of 21).

166. MAR06152
   HCO3- [cytosol] + leukotriene B4 [extracellular] + S-glutathionyl-2-4-dinitrobenzene [cytosol] ⇌ HCO3- [extracellular] + leukotriene B4 [cytosol] + S-glutathionyl-2-4-dinitrobenzene [extracellular]
   Genes: SLCO1B1
   Evidence: PMID 14579113, 11076396

167. MAR06158
   HCO3- [cytosol] + leukotriene F4 [extracellular] + S-glutathionyl-2-4-dinitrobenzene [cytosol] ⇌ HCO3- [extracellular] + leukotriene F4 [cytosol] + S-glutathionyl-2-4-dinitrobenzene [extracellular]
   Genes: SLCO1B1
   Evidence: PMID 14579113, 11076396

168. MAR06173
   HCO3- [cytosol] + prostaglandin B2 [extracellular] + S-glutathionyl-2-4-dinitrobenzene [cytosol] ⇌ HCO3- [extracellular] + prostaglandin B2 [cytosol] + S-glutathionyl-2-4-dinitrobenzene [extracellular]
   Genes: SLCO1B1
   Evidence: PMID 14579113, 11076396

169. MAR06185
   HCO3- [cytosol] + prostaglandin D2 [extracellular] + S-glutathionyl-2-4-dinitrobenzene [cytosol] ⇌ HCO3- [extracellular] + prostaglandin D2 [cytosol] + S-glutathionyl-2-4-dinitrobenzene [extracellular]
   Genes: SLCO1B1
   Evidence: PMID 14579113, 11076396

170. MAR06197
   HCO3- [cytosol] + prostaglandin F1alpha [extracellular] + S-glutathionyl-2-4-dinitrobenzene [cytosol] ⇌ HCO3- [extracellular] + prostaglandin F1alpha [cytosol] + S-glutathionyl-2-4-dinitrobenzene [extracellular]
   Genes: SLCO1B1
   Evidence: PMID 14579113, 11076396

171. MAR06201
   HCO3- [cytosol] + prostaglandin F2alpha [extracellular] + S-glutathionyl-ethacrynic acid [cytosol] ⇌ HCO3- [extracellular] + prostaglandin F2alpha [cytosol] + S-glutathionyl-ethacrynic acid [extracellular]
   Genes: SLCO1B1
   Evidence: PMID 14579113, 11076396

172. Bicarbonate Transport (HCl/ (Hcl/NaHCO3 Exchange)
   chloride [cytosol] + H+ [cytosol] + HCO3- [extracellular] + Na+ [extracellular] ⇌ chloride [extracellular] + H+ [extracellular] + HCO3- [cytosol] + Na+ [cytosol]
   Genes: SLC4A8 or SLC4A10
   Evidence: PMID 14722772

173. MAR04956
   2 chloride [extracellular] + K+ [extracellular] + Na+ [extracellular] → 2 chloride [cytosol] + K+ [cytosol] + Na+ [cytosol]
   Genes: SLC12A2 or SLC12A1
   Evidence: PMID 12739168, 8640224

174. MAR05990
   chloride [cytosol] + K+ [cytosol] → chloride [extracellular] + K+ [extracellular]
   Genes: SLC12A7 or SLC12A4 or SLC12A5 or SLC12A6
   Evidence: PMID 12739168, 8663127 Closed in the default model.

175. MAR05454
   chloride [extracellular] + 2 Na+ [extracellular] + taurine [extracellular] → chloride [cytosol] + 2 Na+ [cytosol] + taurine [cytosol]
   Genes: SLC6A6
   Evidence: PMID 12719981 Closed in the default model.

176. Betaine Transport by Bgt
   betaine [extracellular] + chloride [extracellular] + Na+ [extracellular] ⇌ betaine [cytosol] + chloride [cytosol] + Na+ [cytosol]
   Genes: SLC6A12

177. MAR08890
   betaine [cytosol] → betaine [mitochondria] Closed in the default model.

178. 2-Methylbutyrylglycine Transport, Extracellular
   chloride [cytosol] + 3 Na+ [cytosol] + 2-methylbutyrylglycine [cytosol] → chloride [extracellular] + 3 Na+ [extracellular] + 2-methylbutyrylglycine [extracellular]
   Genes: SLC6A5
   Evidence: PMID 16899062, 2345678, 15817498, 12719981 Closed in the default model.

179. MAR05455
   chloride [extracellular] + glycine [extracellular] + 2 Na+ [extracellular] → chloride [cytosol] + glycine [cytosol] + 2 Na+ [cytosol]
   Genes: SLC6A9 or SLC6A14
   Evidence: PMID 12719981 Closed in the default model.

180. 3-Methyl-Crotonyl-Glycine Transport, Extracellular
   chloride [cytosol] + 3 Na+ [cytosol] + 3-methylcrotonoylglycine [cytosol] → chloride [extracellular] + 3 Na+ [extracellular] + 3-methylcrotonoylglycine [extracellular]
   Genes: SLC6A5
   Evidence: PMID 20649585, 12719981 Closed in the default model.

181. MAR05457
   chloride [extracellular] + glycine [extracellular] + 3 Na+ [extracellular] → chloride [cytosol] + glycine [cytosol] + 3 Na+ [cytosol]
   Genes: SLC6A5 Closed in the default model.

182. Isovalerylglycine Transport, Extracellular
   chloride [cytosol] + 3 Na+ [cytosol] + isovalerylglycine [cytosol] ⇌ chloride [extracellular] + 3 Na+ [extracellular] + isovalerylglycine [extracellular]
   Genes: SLC6A5
   Evidence: PMID 20649585, 12719981

183. MAR06058
   chloride [extracellular] → chloride [cytosol]
   Genes: SLC26A7 or SLC26A9
   Evidence: PMID 12811560 Closed in the default model.

184. CLCFTRtm
   chloride [cytosol] → chloride [mitochondria] Closed in the default model.

185. Chloride Hydroxide Mitochondrial Transport
   hydroxide [cytosol] + chloride [mitochondria] → chloride [cytosol] + hydroxide [mitochondria] Closed in the default model.

186. MAR08747
   2 hydroxide [mitochondria] + thiamin-PP [cytosol] → 2 hydroxide [cytosol] + thiamin-PP [mitochondria] Closed in the default model.

187. MAR06533
   2 chloride [extracellular] + hydroxide [cytosol] → 2 chloride [cytosol] + hydroxide [extracellular]
   Genes: SLC26A6

188. MAR07682
   5-formyl-THF [cytosol] + hydroxide [extracellular] → 5-formyl-THF [extracellular] + hydroxide [cytosol]
   Genes: SLC19A1
   Evidence: PMID 9602167 Closed in the default model.

189. 5-Formyltetrahydrofolate Transport via Anion Exchange
   5-formyl-THF [extracellular] + H2O [cytosol] ⇌ 5-formyl-THF [cytosol] + H2O [extracellular]
   Genes: SLC19A1
   Evidence: PMID 11375437, 14770311

190. MAR07683
   5-methyl-THF [cytosol] + hydroxide [extracellular] ⇌ 5-methyl-THF [extracellular] + hydroxide [cytosol]
   Genes: SLC19A1
   Evidence: PMID 9602167

191. 5-Methyltetrahydrofolate Transport via Anion Exchange
   5-methyl-THF [extracellular] + H2O [cytosol] → 5-methyl-THF [cytosol] + H2O [extracellular]
   Genes: SLC19A1
   Evidence: PMID 11375437, 14770311 Closed in the default model.

192. MAR03916
   5-methyl-THF [cytosol] → 5-methyl-THF [extracellular]
   Genes: FOLR1 or FOLR3 Closed in the default model.

193. MAR07686
   hydroxide [cytosol] + thiamin-P [extracellular] → hydroxide [extracellular] + thiamin-P [cytosol]
   Genes: SLC19A1
   Evidence: PMID 9602167 Closed in the default model.

194. MAR07684
   folate [cytosol] + hydroxide [extracellular] → folate [extracellular] + hydroxide [cytosol]
   Genes: SLC19A1
   Evidence: PMID 9602167 Closed in the default model.

195. MAR05007
   folate [extracellular] → folate [cytosol]
   Genes: FOLR1 or FOLR3 or FOLR2
   Evidence: PMID 14739191, 14977409, 14998787, 16109384, 16171773, 16750224 Closed in the default model.

196. MAR05006
   folate [cytosol] → folate [mitochondria]
   Evidence: PMID 14739191, 14977409, 14998787, 16109384, 16171773, 16750224

197. Folate Transport by ABCa11
   ATP [cytosol] + folate [cytosol] + H2O [cytosol] → ADP [cytosol] + folate [extracellular] + H+ [cytosol] + Pi [cytosol]
   Genes: ABCB4 or ABCC2 or ABCC1 or ABCC5 or ABCG2 or ABCC11 or ABCC4

198. Folate Transport via Anion Antiport, EC 3.1.3.11
   folate [extracellular] + H2O [cytosol] → folate [cytosol] + H2O [extracellular]
   Genes: SLC19A1
   Evidence: PMID 11375437, 14770311 Closed in the default model.

199. Transport of Folate
   folate [extracellular] + H+ [extracellular] → folate [cytosol] + H+ [cytosol]
   Genes: SLC46A1
   Evidence: PMID 19762432 Closed in the default model.

200. Folate Transport by Oat1
   AKG [cytosol] + folate [extracellular] + Na+ [extracellular] → AKG [extracellular] + folate [cytosol] + Na+ [cytosol]
   Genes: SLC22A6 Closed in the default model.

201. Transport of Glutarate, Extracellular, Antiport
   AKG [extracellular] + Glutarate [cytosol] → AKG [cytosol] + Glutarate [extracellular]
   Genes: SLC22A8 Closed in the default model.

202. MAR07797
   AKG [cytosol] → AKG [peroxisome] Closed in the default model.

203. Transport of Kynurenic Acid
   AKG [cytosol] + 4-hydroxy-2-quinolinecarboxylic acid [extracellular] → 4-hydroxy-2-quinolinecarboxylic acid [cytosol] + AKG [extracellular]
   Genes: SLC22A8 or SLC22A6 Closed in the default model.

204. Transport of Kynurenic Acid
   4-hydroxy-2-quinolinecarboxylic acid [extracellular] ⇌ 4-hydroxy-2-quinolinecarboxylic acid [cytosol]

205. Transport by Oat1/Oat3 into Extracellular Space
   AKG [cytosol] + 5-hydroxytryptophol [extracellular] ⇌ 5-hydroxytryptophol [cytosol] + AKG [extracellular]
   Genes: SLC22A8 or SLC22A6
   Evidence: PMID 14737013

206. Folate Transport by Oats
   folate [extracellular] + sulfate [cytosol] → folate [cytosol] + sulfate [extracellular]
   Genes: SLC22A7 or SLC22A8 or SLC22A11 Closed in the default model.

207. MAR04946
   2 HCO3- [cytosol] + sulfate [extracellular] → 2 HCO3- [extracellular] + sulfate [cytosol]
   Genes: SLC26A3 or SLC26A8 or SLC26A1 or SLC26A7 or SLC26A2 or SLC26A9 or SLC26A11
   Evidence: PMID 12759755 Closed in the default model.

208. Transport of Phosphoenolpyruvate, EC 1.5.1.2
   HCO3- [extracellular] + PEP [cytosol] ⇌ HCO3- [cytosol] + PEP [extracellular]

209. MAR01900
   HCO3- [cytosol] + noradrenaline [extracellular] + S-glutathionyl-ethacrynic acid [cytosol] → HCO3- [extracellular] + noradrenaline [cytosol] + S-glutathionyl-ethacrynic acid [extracellular]
   Genes: SLC7A9 or SLCO1A2 or SLCO1B3
   Evidence: PMID 14579113 Closed in the default model.

210. Transport of Deoxycholate, Antiport with Bicarbonate
   3alpha,12alpha-dihydroxy-5beta-cholanate [cytosol] + HCO3- [extracellular] ⇌ HCO3- [cytosol] + 3alpha,12alpha-dihydroxy-5beta-cholanate [extracellular]
   Evidence: PMID 9334206

211. MAR01901
   glutathionyl-leukotriene C4 [cytosol] + HCO3- [cytosol] + serotonin [extracellular] → glutathionyl-leukotriene C4 [extracellular] + HCO3- [extracellular] + serotonin [cytosol]
   Genes: SLC7A9 or SLCO1A2 or SLCO1B3
   Evidence: PMID 14579113 Closed in the default model.

212. Transport of Taurodeoxycholate, Antiport with Bicarbonate
   HCO3- [extracellular] + taurodeoxycholate [cytosol] ⇌ HCO3- [cytosol] + taurodeoxycholate [extracellular]
   Evidence: PMID 9334206

213. MAR01902
   HCO3- [cytosol] + serotonin [extracellular] + S-glutathionyl-2-4-dinitrobenzene [cytosol] → HCO3- [extracellular] + serotonin [cytosol] + S-glutathionyl-2-4-dinitrobenzene [extracellular]
   Genes: SLC7A9 or SLCO1A2 or SLCO1B3
   Evidence: PMID 14579113 Closed in the default model.

214. Transport of 5Beta-Cholestane-3Alpha, 7Alpha, 12Alpha, 24S, 25-Pentol, Atiport with Bicarbonate
   HCO3- [extracellular] + 5beta-cholestane-3alpha,7alpha,12alpha,24s,25-pentol [cytosol] → HCO3- [cytosol] + 5beta-cholestane-3alpha,7alpha,12alpha,24s,25-pentol [extracellular]
   Evidence: PMID 9334206 Closed in the default model.

215. MAR01903
   HCO3- [cytosol] + serotonin [extracellular] + S-glutathionyl-ethacrynic acid [cytosol] → HCO3- [extracellular] + serotonin [cytosol] + S-glutathionyl-ethacrynic acid [extracellular]
   Genes: SLC7A9 or SLCO1A2 or SLCO1B3
   Evidence: PMID 14579113 Closed in the default model.

216. Malonate Transport, Antiport with Bicarbonate
   HCO3- [extracellular] + malonate [cytosol] → HCO3- [cytosol] + malonate [extracellular]
   Evidence: PMID 3627105 Closed in the default model.

217. MAR01904
   acetylcholine [extracellular] + glutathionyl-leukotriene C4 [cytosol] + HCO3- [cytosol] → acetylcholine [cytosol] + glutathionyl-leukotriene C4 [extracellular] + HCO3- [extracellular]
   Genes: SLC7A9 or SLCO1A2 or SLCO1B3
   Evidence: PMID 14579113 Closed in the default model.

218. MAR06245
   acetylcholine [cytosol] → acetylcholine [extracellular]
   Genes: SLC22A2 or SLC22A3 or SLC22A1
   Evidence: PMID 12883891 Closed in the default model.

219. MAR01905
   acetylcholine [extracellular] + HCO3- [cytosol] + S-glutathionyl-2-4-dinitrobenzene [cytosol] → acetylcholine [cytosol] + HCO3- [extracellular] + S-glutathionyl-2-4-dinitrobenzene [extracellular]
   Genes: SLC7A9 or SLCO1A2 or SLCO1B3
   Evidence: PMID 14579113 Closed in the default model.

220. MAR07681
   3 acetylcholine [cytosol] + 2 ATP [cytosol] + 2 H2O [cytosol] → 3 acetylcholine [extracellular] + 2 ADP [cytosol] + 2 H+ [cytosol] + 2 Pi [cytosol]
   Genes: SLC18A3 Closed in the default model.

221. MAR01906
   acetylcholine [extracellular] + HCO3- [cytosol] + S-glutathionyl-ethacrynic acid [cytosol] → acetylcholine [cytosol] + HCO3- [extracellular] + S-glutathionyl-ethacrynic acid [extracellular]
   Genes: SLC7A9 or SLCO1A2 or SLCO1B3
   Evidence: PMID 14579113 Closed in the default model.

222. MAR08363
   acetylcholine [cytosol] → acetylcholine [nucleus] Closed in the default model.

223. Acetylcholine Secretion via Secretory Vesicle (ATP Driven)
   acetylcholine [cytosol] + ATP [cytosol] + H2O [cytosol] → acetylcholine [extracellular] + ADP [cytosol] + H+ [cytosol] + Pi [cytosol]
   Genes: SLC18A3
   Evidence: PMID 12827358, 15383652 Closed in the default model.

224. MAR06216
   acetylcholine [extracellular] + GSH [cytosol] + HCO3- [cytosol] → acetylcholine [cytosol] + GSH [extracellular] + HCO3- [extracellular]
   Genes: SLCO1A2 and SLCO1B3
   Evidence: PMID 14579113 Closed in the default model.

225. Ursodeoxycholic acid 3-sulfate transport via bicarbonate countertransport
   HCO3- [cytosol] + Ursodeoxycholic acid 3-sulfate [extracellular] ⇌ HCO3- [extracellular] + Ursodeoxycholic acid 3-sulfate [cytosol]
   Genes: SLCO1B3 or SLCO1B1
   Evidence: PMID 19131563

226. Ursodeoxycholic acid 3-sulfate ABC bile acid transporter
   ATP [cytosol] + H2O [cytosol] + Ursodeoxycholic acid 3-sulfate [cytosol] → ADP [cytosol] + H+ [cytosol] + Pi [cytosol] + Ursodeoxycholic acid 3-sulfate [extracellular]
   Genes: ABCC2 or ABCC3 or ABCG2 or ABCC4
   Evidence: PMID 19131563, 25210150 Closed in the default model.

227. MAR01907
   dopamine [extracellular] + glutathionyl-leukotriene C4 [cytosol] + HCO3- [cytosol] → dopamine [cytosol] + glutathionyl-leukotriene C4 [extracellular] + HCO3- [extracellular]
   Genes: SLC7A9 or SLCO1A2 or SLCO1B3
   Evidence: PMID 14579113 Closed in the default model.

228. MAR06732
   dopamine [cytosol] → dopamine [extracellular]
   Genes: SLC22A2 or SLC22A3 or SLC29A4 or SLC22A1
   Evidence: PMID 12883891 Closed in the default model.

229. MAR01908
   dopamine [extracellular] + HCO3- [cytosol] + S-glutathionyl-2-4-dinitrobenzene [cytosol] → dopamine [cytosol] + HCO3- [extracellular] + S-glutathionyl-2-4-dinitrobenzene [extracellular]
   Genes: SLC7A9 or SLCO1A2 or SLCO1B3
   Evidence: PMID 14579113 Closed in the default model.

230. MAR07636
   2 ATP [cytosol] + 3 dopamine [cytosol] + 2 H2O [cytosol] → 2 ADP [cytosol] + 3 dopamine [extracellular] + 2 H+ [cytosol] + 2 Pi [cytosol]
   Genes: SLC18A1 or SLC18A2

231. MAR01909
   dopamine [extracellular] + HCO3- [cytosol] + S-glutathionyl-ethacrynic acid [cytosol] → dopamine [cytosol] + HCO3- [extracellular] + S-glutathionyl-ethacrynic acid [extracellular]
   Genes: SLC7A9 or SLCO1A2 or SLCO1B3
   Evidence: PMID 14579113 Closed in the default model.

232. Secretion of Dopamine via Secretory Vesicle (ATP Driven), EC 2.1.1.6
   ATP [cytosol] + dopamine [cytosol] + H2O [cytosol] → ADP [cytosol] + dopamine [extracellular] + H+ [cytosol] + Pi [cytosol]
   Genes: SLC18A1 or SLC18A2
   Evidence: PMID 12827358, 15383652 Closed in the default model.

233. MAR06217
   dopamine [extracellular] + GSH [cytosol] + HCO3- [cytosol] → dopamine [cytosol] + GSH [extracellular] + HCO3- [extracellular]
   Genes: SLCO1A2 and SLCO1B3
   Evidence: PMID 14579113 Closed in the default model.

234. MAR06733
   dopamine [extracellular] + 2 Na+ [extracellular] → dopamine [cytosol] + 2 Na+ [cytosol]
   Genes: SLC6A2 or SLC6A3 Closed in the default model.

235. MAR09614
   dopamine [extracellular] + Na+ [extracellular] → dopamine [cytosol] + Na+ [cytosol]
   Genes: SLC6A3 Closed in the default model.

236. Dopa Transport by Ent4
   dopamine [extracellular] + H+ [extracellular] → dopamine [cytosol] + H+ [cytosol]
   Genes: SLC29A4 Closed in the default model.

237. MAR04433
   glutathionyl-leukotriene C4 [cytosol] + HCO3- [cytosol] + histamine [extracellular] → glutathionyl-leukotriene C4 [extracellular] + HCO3- [extracellular] + histamine [cytosol]
   Genes: SLCO1A2 and SLCO1B3
   Evidence: PMID 14579113 Closed in the default model.

238. MAR04999
   histamine [cytosol] → histamine [extracellular]
   Genes: SLC22A2 or SLC22A3 or SLC22A1
   Evidence: PMID 12883891 Closed in the default model.

239. MAR04434
   HCO3- [cytosol] + histamine [extracellular] + S-glutathionyl-2-4-dinitrobenzene [cytosol] → HCO3- [extracellular] + histamine [cytosol] + S-glutathionyl-2-4-dinitrobenzene [extracellular]
   Genes: SLCO1A2 and SLCO1B3
   Evidence: PMID 14579113 Closed in the default model.

240. MAR07633
   2 ATP [cytosol] + 2 H2O [cytosol] + 3 histamine [cytosol] → 2 ADP [cytosol] + 2 H+ [cytosol] + 3 histamine [extracellular] + 2 Pi [cytosol]
   Genes: SLC18A1 or SLC18A2

241. MAR04435
   HCO3- [cytosol] + histamine [extracellular] + S-glutathionyl-ethacrynic acid [cytosol] → HCO3- [extracellular] + histamine [cytosol] + S-glutathionyl-ethacrynic acid [extracellular]
   Genes: SLCO1A2 and SLCO1B3
   Evidence: PMID 14579113 Closed in the default model.

242. Histamine Secretion via Secretory Vesicle (ATP Driven), EC 2.7.1.1
   ATP [cytosol] + H2O [cytosol] + histamine [cytosol] → ADP [cytosol] + H+ [cytosol] + histamine [extracellular] + Pi [cytosol]
   Genes: SLC18A1 or SLC18A2
   Evidence: PMID 12827358, 15383652 Closed in the default model.

243. MAR04436
   GSH [cytosol] + HCO3- [cytosol] + histamine [extracellular] → GSH [extracellular] + HCO3- [extracellular] + histamine [cytosol]
   Genes: SLCO1A2 and SLCO1B3
   Evidence: PMID 14579113 Closed in the default model.

244. S-Adenosyl-L-Methionine:Histamine N-Tele-Methyltransferase, Extracellular
   histamine + SAM → H+ + SAH + N-methylhistamine  (extracellular)
   Genes: HNMT
   Evidence: PMID 12358773

245. MAR05432
   HCO3- [cytosol] + Na+ [cytosol] → HCO3- [extracellular] + Na+ [extracellular]
   Genes: SLC4A7

246. MAR05448
   HCO3- [cytosol] + 2 Na+ [cytosol] → HCO3- [extracellular] + 2 Na+ [extracellular]
   Genes: SLC4A4 or SLC4A5
   Evidence: PMID 14722772 Closed in the default model.

247. MAR06061
   GSH [cytosol] + HCO3- [cytosol] + taurolithocholate [extracellular] → GSH [extracellular] + HCO3- [extracellular] + taurolithocholate [cytosol]
   Genes: SLCO1A2 and SLCO1B3
   Evidence: PMID 11076394, 11076396, 14579113 Closed in the default model.

248. Transprot of Taurolithocholate, Peroxisomal
   taurolithocholate [cytosol] → taurolithocholate [peroxisome] Closed in the default model.

249. MAR06063
   GSH [cytosol] + HCO3- [cytosol] + ursodeoxycholate [extracellular] → GSH [extracellular] + HCO3- [extracellular] + ursodeoxycholate [cytosol]
   Genes: SLCO1A2 and SLCO1B3
   Evidence: PMID 11076394, 11076396, 14579113 Closed in the default model.

250. Transport of Bile Acid, Ursodeoxycholate, Active Transport
   ATP [cytosol] + H2O [cytosol] + ursodeoxycholate [cytosol] → ADP [cytosol] + H+ [cytosol] + Pi [cytosol] + ursodeoxycholate [extracellular]
   Genes: ABCC2 or ABCB11 or ABCC3 or ABCC4
   Evidence: PMID 19498215 Closed in the default model.

251. MAR06077
   glutathionyl-leukotriene C4 [cytosol] + HCO3- [cytosol] + ursodeoxycholate [extracellular] → glutathionyl-leukotriene C4 [extracellular] + HCO3- [extracellular] + ursodeoxycholate [cytosol]
   Genes: SLCO1A2 and SLCO1B3
   Evidence: PMID 11076394, 11076396, 14579113 Closed in the default model.

252. MAR06078
   HCO3- [cytosol] + S-glutathionyl-2-4-dinitrobenzene [cytosol] + ursodeoxycholate [extracellular] → HCO3- [extracellular] + S-glutathionyl-2-4-dinitrobenzene [extracellular] + ursodeoxycholate [cytosol]
   Genes: SLCO1A2 and SLCO1B3
   Evidence: PMID 11076394, 11076396, 14579113 Closed in the default model.

253. Ursodeoxycholic acid transport via bicarbonate countertransport
   HCO3- [cytosol] + ursodeoxycholate [extracellular] → HCO3- [extracellular] + ursodeoxycholate [cytosol]
   Genes: SLCO1B3 or SLCO1B1 or SLC51A or SLC51B
   Evidence: PMID 25210150, 26579438 Closed in the default model.

254. Ursodeoxycholic acid transport via sodium cotransport
   2 Na+ [extracellular] + ursodeoxycholate [extracellular] → 2 Na+ [cytosol] + ursodeoxycholate [cytosol]
   Genes: SLC10A1 or SLC10A2
   Evidence: PMID 25210150, 26579438 Closed in the default model.

255. MAR06064
   GSH [cytosol] + HCO3- [cytosol] + tauroursodeoxycholate [extracellular] → GSH [extracellular] + HCO3- [extracellular] + tauroursodeoxycholate [cytosol]
   Genes: SLCO1A2 and SLCO1B3
   Evidence: PMID 11076394, 11076396, 14579113 Closed in the default model.

256. MAR06065
   glycoursodeoxycholate [extracellular] + GSH [cytosol] + HCO3- [cytosol] → glycoursodeoxycholate [cytosol] + GSH [extracellular] + HCO3- [extracellular]
   Genes: SLCO1A2 and SLCO1B3
   Evidence: PMID 11076394, 11076396, 14579113 Closed in the default model.

257. MAR06066
   GSH [cytosol] + HCO3- [cytosol] + sulfoglycolithocholate [extracellular] → GSH [extracellular] + HCO3- [extracellular] + sulfoglycolithocholate [cytosol]
   Genes: SLCO1A2 and SLCO1B3
   Evidence: PMID 11076394, 11076396, 14579113 Closed in the default model.

258. MAR06067
   GSH [cytosol] + HCO3- [cytosol] + sulfotaurolithocholate [extracellular] → GSH [extracellular] + HCO3- [extracellular] + sulfotaurolithocholate [cytosol]
   Genes: SLCO1A2 and SLCO1B3
   Evidence: PMID 11076394, 11076396, 14579113 Closed in the default model.

259. MAR06392
   ATP [cytosol] + H2O [cytosol] + sulfotaurolithocholate [cytosol] → ADP [cytosol] + H+ [cytosol] + Pi [cytosol] + sulfotaurolithocholate [extracellular]
   Genes: ABCC1
   Evidence: PMID 17404808

260. MAR06089
   glutathionyl-leukotriene C4 [cytosol] + HCO3- [cytosol] + sulfotaurolithocholate [extracellular] → glutathionyl-leukotriene C4 [extracellular] + HCO3- [extracellular] + sulfotaurolithocholate [cytosol]
   Genes: SLCO1A2 and SLCO1B3
   Evidence: PMID 11076394, 11076396, 14579113 Closed in the default model.

261. MAR06090
   HCO3- [cytosol] + S-glutathionyl-2-4-dinitrobenzene [cytosol] + sulfotaurolithocholate [extracellular] → HCO3- [extracellular] + S-glutathionyl-2-4-dinitrobenzene [extracellular] + sulfotaurolithocholate [cytosol]
   Genes: SLCO1A2 and SLCO1B3
   Evidence: PMID 11076394, 11076396, 14579113 Closed in the default model.

262. MAR06091
   HCO3- [cytosol] + S-glutathionyl-ethacrynic acid [cytosol] + sulfotaurolithocholate [extracellular] → HCO3- [extracellular] + S-glutathionyl-ethacrynic acid [extracellular] + sulfotaurolithocholate [cytosol]
   Genes: SLCO1A2 and SLCO1B3
   Evidence: PMID 11076394, 11076396, 14579113 Closed in the default model.

263. MAR09621
   Na+ [extracellular] + sulfotaurolithocholate [extracellular] → Na+ [cytosol] + sulfotaurolithocholate [cytosol]
   Genes: SLC10A6

264. MAR06069
   HCO3- [cytosol] + lithocholate [extracellular] + S-glutathionyl-2-4-dinitrobenzene [cytosol] → HCO3- [extracellular] + lithocholate [cytosol] + S-glutathionyl-2-4-dinitrobenzene [extracellular]
   Genes: SLCO1A2 and SLCO1B3
   Evidence: PMID 11076394, 11076396, 14579113 Closed in the default model.

265. Transport of Lithocholate, Active Transport, EC 6.3.2.11
   ATP [cytosol] + H2O [cytosol] + lithocholate [cytosol] → ADP [cytosol] + H+ [cytosol] + lithocholate [extracellular] + Pi [cytosol]
   Genes: ABCB11 or ABCC3 or ABCC11
   Evidence: PMID 19498215 Closed in the default model.

266. Transport of Lithocholate, Sodium Symport
   lithocholate [cytosol] + Na+ [cytosol] → lithocholate [extracellular] + Na+ [extracellular]
   Genes: SLC10A1
   Evidence: PMID 19498215 Closed in the default model.

267. MAR06071
   glutathionyl-leukotriene C4 [cytosol] + HCO3- [cytosol] + taurolithocholate [extracellular] → glutathionyl-leukotriene C4 [extracellular] + HCO3- [extracellular] + taurolithocholate [cytosol]
   Genes: SLCO1A2 and SLCO1B3
   Evidence: PMID 11076394, 11076396, 14579113 Closed in the default model.

268. MAR06073
   HCO3- [cytosol] + S-glutathionyl-ethacrynic acid [cytosol] + taurolithocholate [extracellular] → HCO3- [extracellular] + S-glutathionyl-ethacrynic acid [extracellular] + taurolithocholate [cytosol]
   Genes: SLCO1A2 and SLCO1B3
   Evidence: PMID 11076394, 11076396, 14579113 Closed in the default model.

269. MAR06074
   glutathionyl-leukotriene C4 [cytosol] + glycolithocholate [extracellular] + HCO3- [cytosol] → glutathionyl-leukotriene C4 [extracellular] + glycolithocholate [cytosol] + HCO3- [extracellular]
   Genes: SLCO1A2 and SLCO1B3
   Evidence: PMID 11076394, 11076396, 14579113 Closed in the default model.

270. MAR06075
   glycolithocholate [extracellular] + HCO3- [cytosol] + S-glutathionyl-2-4-dinitrobenzene [cytosol] → glycolithocholate [cytosol] + HCO3- [extracellular] + S-glutathionyl-2-4-dinitrobenzene [extracellular]
   Genes: SLCO1A2 and SLCO1B3
   Evidence: PMID 11076394, 11076396, 14579113 Closed in the default model.

271. MAR06076
   glycolithocholate [extracellular] + HCO3- [cytosol] + S-glutathionyl-ethacrynic acid [cytosol] → glycolithocholate [cytosol] + HCO3- [extracellular] + S-glutathionyl-ethacrynic acid [extracellular]
   Genes: SLCO1A2 and SLCO1B3
   Evidence: PMID 11076394, 11076396, 14579113 Closed in the default model.

272. MAR06080
   glutathionyl-leukotriene C4 [cytosol] + HCO3- [cytosol] + tauroursodeoxycholate [extracellular] → glutathionyl-leukotriene C4 [extracellular] + HCO3- [extracellular] + tauroursodeoxycholate [cytosol]
   Genes: SLCO1A2 and SLCO1B3
   Evidence: PMID 11076394, 11076396, 14579113 Closed in the default model.

273. MAR06082
   HCO3- [cytosol] + S-glutathionyl-ethacrynic acid [cytosol] + tauroursodeoxycholate [extracellular] → HCO3- [extracellular] + S-glutathionyl-ethacrynic acid [extracellular] + tauroursodeoxycholate [cytosol]
   Genes: SLCO1A2 and SLCO1B3
   Evidence: PMID 11076394, 11076396, 14579113 Closed in the default model.

274. MAR06084
   glycoursodeoxycholate [extracellular] + HCO3- [cytosol] + S-glutathionyl-2-4-dinitrobenzene [cytosol] → glycoursodeoxycholate [cytosol] + HCO3- [extracellular] + S-glutathionyl-2-4-dinitrobenzene [extracellular]
   Genes: SLCO1A2 and SLCO1B3
   Evidence: PMID 11076394, 11076396, 14579113 Closed in the default model.

275. MAR06085
   glycoursodeoxycholate [extracellular] + HCO3- [cytosol] + S-glutathionyl-ethacrynic acid [cytosol] → glycoursodeoxycholate [cytosol] + HCO3- [extracellular] + S-glutathionyl-ethacrynic acid [extracellular]
   Genes: SLCO1A2 and SLCO1B3
   Evidence: PMID 11076394, 11076396, 14579113 Closed in the default model.

276. MAR06086
   glutathionyl-leukotriene C4 [cytosol] + HCO3- [cytosol] + sulfoglycolithocholate [extracellular] → glutathionyl-leukotriene C4 [extracellular] + HCO3- [extracellular] + sulfoglycolithocholate [cytosol]
   Genes: SLCO1A2 and SLCO1B3
   Evidence: PMID 11076394, 11076396, 14579113 Closed in the default model.

277. MAR06088
   HCO3- [cytosol] + S-glutathionyl-ethacrynic acid [cytosol] + sulfoglycolithocholate [extracellular] → HCO3- [extracellular] + S-glutathionyl-ethacrynic acid [extracellular] + sulfoglycolithocholate [cytosol]
   Genes: SLCO1A2 and SLCO1B3
   Evidence: PMID 11076394, 11076396, 14579113 Closed in the default model.

278. MAR06093
   HCO3- [cytosol] + S-glutathionyl-2-4-dinitrobenzene [cytosol] + sulfochenodeoxycholate [extracellular] → HCO3- [extracellular] + S-glutathionyl-2-4-dinitrobenzene [extracellular] + sulfochenodeoxycholate [cytosol]
   Genes: SLCO1A2 and SLCO1B3
   Evidence: PMID 11076394, 11076396, 14579113 Closed in the default model.

279. Transport of Bile Acid, Sulfochenodeoxycholate, Active Transport
   ATP [cytosol] + H2O [cytosol] + sulfochenodeoxycholate [cytosol] → ADP [cytosol] + H+ [cytosol] + Pi [cytosol] + sulfochenodeoxycholate [extracellular]
   Genes: ABCC2 or ABCC3 or ABCG2 or ABCC4
   Evidence: PMID 19498215 Closed in the default model.

280. MAR05439
   2 Na+ [extracellular] + sulfochenodeoxycholate [extracellular] → 2 Na+ [cytosol] + sulfochenodeoxycholate [cytosol]
   Genes: SLC10A1 or SLC10A2
   Evidence: PMID 11076396, 11819755, 17404808, 6384004 Closed in the default model.

281. MAR06094
   HCO3- [cytosol] + S-glutathionyl-ethacrynic acid [cytosol] + sulfochenodeoxycholate [extracellular] → HCO3- [extracellular] + S-glutathionyl-ethacrynic acid [extracellular] + sulfochenodeoxycholate [cytosol]
   Genes: SLCO1A2 and SLCO1B3
   Evidence: PMID 11076394, 11076396, 14579113 Closed in the default model.

282. Chenodeoxycholic acid 3-sulfate transport via bicarbonate countertransport
   HCO3- [cytosol] + sulfochenodeoxycholate [extracellular] → HCO3- [extracellular] + sulfochenodeoxycholate [cytosol]
   Genes: SLCO1B3 or SLCO1B1
   Evidence: PMID 19131563 Closed in the default model.

283. MAR06096
   HCO3- [cytosol] + thyroxine [extracellular] → HCO3- [extracellular] + thyroxine [cytosol]
   Genes: SLCO1A2 or SLCO4A1 or SLCO1B1 or SLCO1C1 Closed in the default model.

284. MAR06055
   thyroxine [cytosol] → thyroxine [extracellular]
   Genes: SLCO4A1 or SLCO1B1 or SLCO1C1 or SLC16A2 or SLCO3A1
   Evidence: PMID 12883891, 12856180, 11023036, 1554704, 18021224, 4553030, 793184, 8725559, 8781017, 12739169 Closed in the default model.

285. MAR06097
   GSH [cytosol] + HCO3- [cytosol] + thyroxine [extracellular] → GSH [extracellular] + HCO3- [extracellular] + thyroxine [cytosol]
   Genes: SLCO1A2 and SLCO1B3
   Evidence: PMID 11076394, 11076396, 14579113 Closed in the default model.

286. MAR06111
   glutathionyl-leukotriene C4 [cytosol] + HCO3- [cytosol] + thyroxine [extracellular] → glutathionyl-leukotriene C4 [extracellular] + HCO3- [extracellular] + thyroxine [cytosol]
   Genes: SLCO1A2 and SLCO1B3
   Evidence: PMID 14579113, 11076396 Closed in the default model.

287. MAR06113
   HCO3- [cytosol] + S-glutathionyl-ethacrynic acid [cytosol] + thyroxine [extracellular] → HCO3- [extracellular] + S-glutathionyl-ethacrynic acid [extracellular] + thyroxine [cytosol]
   Genes: SLCO1A2 and SLCO1B3
   Evidence: PMID 14579113, 11076396 Closed in the default model.

288. MAR06098
   HCO3- [cytosol] + triiodothyronine [extracellular] → HCO3- [extracellular] + triiodothyronine [cytosol]
   Genes: SLCO1A2 or SLCO4A1 or SLCO1B3 or SLCO1B1 or SLCO1C1 Closed in the default model.

289. MAR06056
   triiodothyronine [cytosol] ⇌ triiodothyronine [extracellular]
   Genes: SLC16A2
   Evidence: PMID 12883891, 12856180, 11023036, 1554704, 18021224, 4553030, 793184, 8725559, 8781017, 12739169

290. MAR06099
   GSH [cytosol] + HCO3- [cytosol] + triiodothyronine [extracellular] → GSH [extracellular] + HCO3- [extracellular] + triiodothyronine [cytosol]
   Genes: SLCO1A2 and SLCO1B3
   Evidence: PMID 11076394, 11076396, 14579113 Closed in the default model.

291. MAR06797
   triiodothyronine [cytosol] ⇌ triiodothyronine [endoplasmic reticulum]

292. MAR06114
   glutathionyl-leukotriene C4 [cytosol] + HCO3- [cytosol] + triiodothyronine [extracellular] → glutathionyl-leukotriene C4 [extracellular] + HCO3- [extracellular] + triiodothyronine [cytosol]
   Genes: SLCO1A2 and SLCO1B3
   Evidence: PMID 14579113, 11076396 Closed in the default model.

293. MAR06115
   HCO3- [cytosol] + S-glutathionyl-2-4-dinitrobenzene [cytosol] + triiodothyronine [extracellular] → HCO3- [extracellular] + S-glutathionyl-2-4-dinitrobenzene [extracellular] + triiodothyronine [cytosol]
   Genes: SLCO1A2 and SLCO1B3
   Evidence: PMID 14579113, 11076396 Closed in the default model.

294. MAR06116
   HCO3- [cytosol] + S-glutathionyl-ethacrynic acid [cytosol] + triiodothyronine [extracellular] → HCO3- [extracellular] + S-glutathionyl-ethacrynic acid [extracellular] + triiodothyronine [cytosol]
   Genes: SLCO1A2 and SLCO1B3
   Evidence: PMID 14579113, 11076396 Closed in the default model.

295. MAR06100
   GSH [cytosol] + HCO3- [cytosol] + reverse triiodthyronine [extracellular] → GSH [extracellular] + HCO3- [extracellular] + reverse triiodthyronine [cytosol]
   Genes: SLCO1A2 and SLCO1B3
   Evidence: PMID 11076394, 11076396, 14579113 Closed in the default model.

296. MAR06257
   reverse triiodthyronine [cytosol] → reverse triiodthyronine [extracellular]
   Genes: SLCO4A1 or SLCO1B1 or SLCO1C1
   Evidence: PMID 12883891, 12856180, 11023036, 1554704, 18021224, 4553030, 793184, 8725559, 8781017, 12739169 Closed in the default model.

297. MAR06117
   glutathionyl-leukotriene C4 [cytosol] + HCO3- [cytosol] + reverse triiodthyronine [extracellular] → glutathionyl-leukotriene C4 [extracellular] + HCO3- [extracellular] + reverse triiodthyronine [cytosol]
   Genes: SLCO1A2 and SLCO1B3
   Evidence: PMID 14579113, 11076396 Closed in the default model.

298. MAR06118
   HCO3- [cytosol] + reverse triiodthyronine [extracellular] + S-glutathionyl-2-4-dinitrobenzene [cytosol] → HCO3- [extracellular] + reverse triiodthyronine [cytosol] + S-glutathionyl-2-4-dinitrobenzene [extracellular]
   Genes: SLCO1A2 and SLCO1B3
   Evidence: PMID 14579113, 11076396 Closed in the default model.

299. MAR06119
   HCO3- [cytosol] + reverse triiodthyronine [extracellular] + S-glutathionyl-ethacrynic acid [cytosol] → HCO3- [extracellular] + reverse triiodthyronine [cytosol] + S-glutathionyl-ethacrynic acid [extracellular]
   Genes: SLCO1A2 and SLCO1B3
   Evidence: PMID 14579113, 11076396 Closed in the default model.

300. MAR06101
   HCO3- [cytosol] + prostaglandin E2 [extracellular] → HCO3- [extracellular] + prostaglandin E2 [cytosol]
   Genes: SLCO1A2 or SLCO4A1 or SLCO2A1 or SLCO3A1 Closed in the default model.

301. MAR08935
   ATP [cytosol] + H2O [cytosol] + prostaglandin E2 [cytosol] → ADP [cytosol] + H+ [cytosol] + Pi [cytosol] + prostaglandin E2 [extracellular]
   Genes: ABCC4 Closed in the default model.

302. MAR06102
   GSH [cytosol] + HCO3- [cytosol] + prostaglandin E2 [extracellular] → GSH [extracellular] + HCO3- [extracellular] + prostaglandin E2 [cytosol]
   Genes: SLCO1A2 and SLCO1B3
   Evidence: PMID 11076394, 11076396, 14579113 Closed in the default model.

303. Transport of Prostaglandin E2, Endoplasmatic Reticulum, EC 6.2.1.2
   prostaglandin E2 [endoplasmic reticulum] ⇌ prostaglandin E2 [cytosol]

304. MAR06120
   glutathionyl-leukotriene C4 [cytosol] + HCO3- [cytosol] + prostaglandin E2 [extracellular] → glutathionyl-leukotriene C4 [extracellular] + HCO3- [extracellular] + prostaglandin E2 [cytosol]
   Genes: SLCO1A2 and SLCO1B3
   Evidence: PMID 14579113, 11076396 Closed in the default model.

305. MAR06121
   HCO3- [cytosol] + prostaglandin E2 [extracellular] + S-glutathionyl-2-4-dinitrobenzene [cytosol] → HCO3- [extracellular] + prostaglandin E2 [cytosol] + S-glutathionyl-2-4-dinitrobenzene [extracellular]
   Genes: SLCO1A2 and SLCO1B3
   Evidence: PMID 14579113, 11076396 Closed in the default model.

306. MAR06122
   HCO3- [cytosol] + prostaglandin E2 [extracellular] + S-glutathionyl-ethacrynic acid [cytosol] → HCO3- [extracellular] + prostaglandin E2 [cytosol] + S-glutathionyl-ethacrynic acid [extracellular]
   Genes: SLCO1A2 and SLCO1B3
   Evidence: PMID 14579113, 11076396 Closed in the default model.

307. MAR06246
   prostaglandin E2 [extracellular] → prostaglandin E2 [cytosol]
   Genes: SLC22A2 or SLC22A3 or SLCO2A1 or SLC22A1 or SLCO3A1
   Evidence: PMID 12883891, 12856180, 11023036, 1554704, 18021224, 4553030, 793184, 8725559, 8781017, 12739169

308. MAR06103
   GSH [cytosol] + HCO3- [cytosol] + leukotriene C4 [extracellular] → GSH [extracellular] + HCO3- [extracellular] + leukotriene C4 [cytosol]
   Genes: SLCO1B1
   Evidence: PMID 11076394, 11076396, 14579113 Closed in the default model.

309. MAR01082
   leukotriene C4 [cytosol] → leukotriene C4 [extracellular]
   Genes: ABCC1
   Evidence: PMID 2753893, 10064732

310. MAR06126
   glutathionyl-leukotriene C4 [cytosol] + HCO3- [cytosol] + leukotriene C4 [extracellular] → glutathionyl-leukotriene C4 [extracellular] + HCO3- [extracellular] + leukotriene C4 [cytosol]
   Genes: SLCO1B1
   Evidence: PMID 14579113, 11076396 Closed in the default model.

311. MAR06128
   HCO3- [cytosol] + leukotriene C4 [extracellular] + S-glutathionyl-ethacrynic acid [cytosol] → HCO3- [extracellular] + leukotriene C4 [cytosol] + S-glutathionyl-ethacrynic acid [extracellular]
   Genes: SLCO1B1
   Evidence: PMID 14579113, 11076396 Closed in the default model.

312. MAR08551
   HCO3- [cytosol] + leukotriene C4 [extracellular] → HCO3- [extracellular] + leukotriene C4 [cytosol]
   Genes: SLCO1B3 or SLCO1B1 Closed in the default model.

313. Leukotriene Transport by ABCa8
   ATP [cytosol] + H2O [cytosol] + leukotriene C4 [extracellular] → ADP [cytosol] + H+ [cytosol] + leukotriene C4 [cytosol] + Pi [cytosol]
   Genes: ABCA8 Closed in the default model.

314. MAR06104
   bilirubin-bisglucuronoside [extracellular] + GSH [cytosol] + HCO3- [cytosol] → bilirubin-bisglucuronoside [cytosol] + GSH [extracellular] + HCO3- [extracellular]
   Genes: SLCO1B1
   Evidence: PMID 11076394, 11076396, 14579113 Closed in the default model.

Subsystem: Transport reactions